Transport, Inner Membrane in an organism or community that the file does not name (part 2 of 2)
Subsystem of iECSF_1327 (pascalaldo/bigg_models_data), a genome-scale metabolic model of an organism or community that the file does not name. It holds 330 reactions and 234 genes.

reaction | equation | compartment | EC | gene rule | PMID
HCINNMt2rpp: 3-hydroxycinnamic acid transport via proton symport, reversible (periplasm) | H+ [periplasm] + 3-hydroxycinnamic acid [periplasm] <-> 3-hydroxycinnamic acid [cytosol] + H+ [cytosol] | several | - | ECSF_0324 | -
HEXt2rpp: hexanoate transport via proton symport, reversible (periplasm) | Hexanoate (n-C6:0) [periplasm] + H+ [periplasm] <-> Hexanoate (n-C6:0) [cytosol] + H+ [cytosol] | several | - | ECSF_2105 | -
HISabcpp: L-histidine transport via ABC system (periplasm) | H2O [cytosol] + L-Histidine [periplasm] + ATP [cytosol] -> L-Histidine [cytosol] + ADP [cytosol] + Phosphate [cytosol] + H+ [cytosol] | several | 3.6.3.21 | ECSF_2185 and ECSF_2183 and ECSF_2182 and ECSF_2184 | -
HISt2rpp: L-histidine reversible transport via proton symport (periplasm) | L-Histidine [periplasm] + H+ [periplasm] <-> L-Histidine [cytosol] + H+ [cytosol] | several | - | ECSF_0120 | -
HOMt2pp: L-homoserineserine efflux via proton symport | L-Homoserine [cytosol] + H+ [periplasm] -> L-Homoserine [periplasm] + H+ [cytosol] | several | - | ECSF_0739 or ECSF_3664 | -
HPPPNt2rpp: 3-(3-hydroxyphenyl)propionate transport via proton symport, reversible (periplasm) | 3-(3-hydroxy-phenyl)propionate [periplasm] + H+ [periplasm] <-> H+ [cytosol] + 3-(3-hydroxy-phenyl)propionate [cytosol] | several | - | ECSF_0324 | -
HYXNtpp: Hypoxanthine transport (periplasm) | Hypoxanthine [periplasm] <-> Hypoxanthine [cytosol] | several | - | - | -
IDONt2rpp: L-idonate transport via proton symport, reversible (periplasm) | L-Idonate [periplasm] + H+ [periplasm] <-> H+ [cytosol] + L-Idonate [cytosol] | several | 3.6.3 | ECSF_4153 | -
ILEabcpp: L-isoleucine transport via ABC system (periplasm) | H2O [cytosol] + L-Isoleucine [periplasm] + ATP [cytosol] -> L-Isoleucine [cytosol] + ADP [cytosol] + Phosphate [cytosol] + H+ [cytosol] | several | - | ECSF_3271 and ECSF_3272 and ECSF_3274 and ECSF_3279 and ECSF_3273 | -
ILEt2rpp: L-isoleucine reversible transport via proton symport (periplasm) | L-Isoleucine [periplasm] + H+ [periplasm] <-> L-Isoleucine [cytosol] + H+ [cytosol] | several | - | ECSF_0361 | -
INDOLEt2rpp: Indole transport via proton symport, reversible (periplasm) | Indole [periplasm] + H+ [periplasm] <-> Indole [cytosol] + H+ [cytosol] | several | - | ECSF_2995 | -
INOSTt4pp: Na+/myo-inositol symporter (periplasm) | Sodium [periplasm] + myo-Inositol [periplasm] -> Sodium [cytosol] + myo-Inositol [cytosol] | several | - | ECSF_3526 | -
INSt2pp: inosine transport in via proton symport (periplasm) | Inosine [periplasm] + H+ [periplasm] -> Inosine [cytosol] + H+ [cytosol] | several | - | ECSF_2766 | -
INSt2rpp: inosine transport in via proton symport, reversible (periplasm) | Inosine [periplasm] + H+ [periplasm] <-> Inosine [cytosol] + H+ [cytosol] | several | - | ECSF_2269 | -
ISETACabcpp: isethionate transport via ABC system (periplasm) | Isethionic acid [periplasm] + H2O [cytosol] + ATP [cytosol] -> ADP [cytosol] + H+ [cytosol] + Phosphate [cytosol] + Isethionic acid [cytosol] | several | - | (ECSF_0329 and ECSF_0330 and ECSF_0331) or (ECSF_0857 and ECSF_0854 and ECSF_0855) | -
K2L4Aabcpp: KDO(2)-lipid IV A transport via ABC system (periplasm) | KDO(2)-lipid IV(A) [cytosol] + H2O [cytosol] + ATP [cytosol] -> ADP [cytosol] + Phosphate [cytosol] + KDO(2)-lipid IV(A) [periplasm] + H+ [cytosol] | several | - | ECSF_0835 | -
L-LACt2rpp: L-lactate reversible transport via proton symport (periplasm) | H+ [periplasm] + L-Lactate [periplasm] <-> H+ [cytosol] + L-Lactate [cytosol] | several | - | ECSF_2798 | -
LALADGLUtpp: L-alanyl-D-glutamate transport in via proton symport (periplasm) | L-alanine-D-glutamate [periplasm] + H+ [periplasm] -> L-alanine-D-glutamate [cytosol] + H+ [cytosol] | several | - | ECSF_1497 or ECSF_3316 or ECSF_4019 or ECSF_0637 | -
LALALGLUtpp: L-alanyl-L-glutamate transport in via proton symport (periplasm) | L-alanine-L-glutamate [periplasm] + H+ [periplasm] -> L-alanine-L-glutamate [cytosol] + H+ [cytosol] | several | - | ECSF_1497 or ECSF_3316 or ECSF_4019 or ECSF_0637 | -
LEUabcpp: L-leucine transport via ABC system (periplasm) | H2O [cytosol] + L-Leucine [periplasm] + ATP [cytosol] -> ADP [cytosol] + Phosphate [cytosol] + H+ [cytosol] + L-Leucine [cytosol] | several | - | (ECSF_3271 and ECSF_3272 and ECSF_3274 and ECSF_3279 and ECSF_3273) or (ECSF_3271 and ECSF_3272 and ECSF_3274 and ECSF_3275 and ECSF_3273) | -
LEUt2rpp: L-leucine reversible transport via proton symport (periplasm) | L-Leucine [periplasm] + H+ [periplasm] <-> H+ [cytosol] + L-Leucine [cytosol] | several | - | ECSF_0361 | -
LIPOt2pp: Lipoate transport via proton symport (periplasm) | Lipoate [periplasm] + H+ [periplasm] -> Lipoate [cytosol] + H+ [cytosol] | several | - | - | -
LYXt2pp: L-Lyxose transport via proton symport (periplasm) | H+ [periplasm] + L-Lyxose [periplasm] -> L-Lyxose [cytosol] + H+ [cytosol] | several | - | ECSF_3768 | -
MALDt2_2pp: D-Malate transport via proton symport (2 H) (periplasm) | D-Malate [periplasm] + 2 H+ [periplasm] -> D-Malate [cytosol] + 2 H+ [cytosol] | several | - | ECSF_3356 | -
MALTHXabcpp: maltohexaose transport via ABC system (periplasm) | Maltohexaose [periplasm] + H2O [cytosol] + ATP [cytosol] -> ADP [cytosol] + Phosphate [cytosol] + H+ [cytosol] + Maltohexaose [cytosol] | several | - | ECSF_3891 and ECSF_3890 and ECSF_3889 and ECSF_3892 | -
MALTPTabcpp: maltopentaose transport via ABC system (periplasm) | Maltopentaose [periplasm] + ATP [cytosol] + H2O [cytosol] -> ADP [cytosol] + Maltopentaose [cytosol] + Phosphate [cytosol] + H+ [cytosol] | several | - | ECSF_3891 and ECSF_3890 and ECSF_3889 and ECSF_3892 | -
MALTTRabcpp: Maltotriose transport via ABC system (periplasm) | Maltotriose [periplasm] + H2O [cytosol] + ATP [cytosol] -> Phosphate [cytosol] + ADP [cytosol] + H+ [cytosol] + Maltotriose [cytosol] | several | 3.6.3 | ECSF_3891 and ECSF_3890 and ECSF_3889 and ECSF_3892 | -
MALTTTRabcpp: maltotetraose transport via ABC system (periplasm) | Maltotetraose [periplasm] + H2O [cytosol] + ATP [cytosol] -> ADP [cytosol] + H+ [cytosol] + Maltotetraose [cytosol] + Phosphate [cytosol] | several | 3.6.3 | ECSF_3891 and ECSF_3890 and ECSF_3889 and ECSF_3892 | -
MALTabcpp: maltose transport via ABC system (periplasm) | Maltose [periplasm] + H2O [cytosol] + ATP [cytosol] -> ADP [cytosol] + Maltose [cytosol] + H+ [cytosol] + Phosphate [cytosol] | several | 3.6.3.19 | ECSF_3891 and ECSF_3890 and ECSF_3889 and ECSF_3892 | -
MALTptspp: maltose transport via PEP:Pyr PTS (periplasm) | Phosphoenolpyruvate [cytosol] + Maltose [periplasm] -> Maltose 6'-phosphate [cytosol] + Pyruvate [cytosol] | several | - | ECSF_2281 and ECSF_1482 and ECSF_2279 and ECSF_2280 | -
MAN6Pt6_2pp: Mannose-6-phosphate transport via phosphate antiport (periplasm) | 2 Phosphate [cytosol] + D-Mannose 6-phosphate [periplasm] -> 2 Phosphate [periplasm] + D-Mannose 6-phosphate [cytosol] | several | - | ECSF_3513 | -
MANGLYCptspp: 2-O-alpha-mannosyl-D-glycerate transport via PEP:Pyr PTS (periplasm) | 2(alpha-D-Mannosyl)-D-glycerate [periplasm] + Phosphoenolpyruvate [cytosol] -> 2(alpha-D-Mannosyl-6-phosphate)-D-glycerate [cytosol] + Pyruvate [cytosol] | several | - | ECSF_0663 and ECSF_2279 and ECSF_2280 | -
MANptspp: D-mannose transport via PEP:Pyr PTS (periplasm) | D-Mannose [periplasm] + Phosphoenolpyruvate [cytosol] -> Pyruvate [cytosol] + D-Mannose 6-phosphate [cytosol] | several | - | ECSF_1673 and ECSF_1674 and ECSF_1675 and ECSF_2279 and ECSF_2280 | -
MELIBt3ipp: melibiose transport in via antiport (periplasm) | H+ [periplasm] + Melibiose [cytosol] -> Melibiose [periplasm] + H+ [cytosol] | several | - | ECSF_1425 | -
MEOHtrpp: Methanol reversible transport via diffusion (periplasm) | Methanol [periplasm] <-> Methanol [cytosol] | several | - | none (spontaneous) | -
METDabcpp: D-methionine transport via ABC system (periplasm) | H2O [cytosol] + D-Methionine [periplasm] + ATP [cytosol] -> H+ [cytosol] + ADP [cytosol] + D-Methionine [cytosol] + Phosphate [cytosol] | several | - | ECSF_0214 and ECSF_0215 and ECSF_0213 | -
METSOX1abcpp: L-methionine S-oxide transport via ABC system (periplasm) | H2O [cytosol] + ATP [cytosol] + L-Methionine Sulfoxide [periplasm] -> ADP [cytosol] + L-Methionine Sulfoxide [cytosol] + Phosphate [cytosol] + H+ [cytosol] | several | - | - | -
METSOX2abcpp: L-methionine R-oxide transport via ABC system (periplasm) | H2O [cytosol] + L-methionine-R-sulfoxide [periplasm] + ATP [cytosol] -> ADP [cytosol] + Phosphate [cytosol] + L-methionine-R-sulfoxide [cytosol] + H+ [cytosol] | several | - | - | -
METabcpp: L-methionine transport via ABC system (periplasm) | L-Methionine [periplasm] + H2O [cytosol] + ATP [cytosol] -> ADP [cytosol] + Phosphate [cytosol] + L-Methionine [cytosol] + H+ [cytosol] | several | - | ECSF_0214 and ECSF_0215 and ECSF_0213 | -
MNLptspp: mannitol transport via PEP:Pyr PTS (periplasm) | D-Mannitol [periplasm] + Phosphoenolpyruvate [cytosol] -> Pyruvate [cytosol] + D-Mannitol 1-phosphate [cytosol] | several | - | ECSF_3431 and ECSF_2279 and ECSF_2280 | -
MNt2pp: manganese (Mn+2) transport in via proton symport (periplasm) | Mn2+ [periplasm] + H+ [periplasm] -> Mn2+ [cytosol] + H+ [cytosol] | several | - | ECSF_2261 | -
MSO3abcpp: methanesulfonate transport via ABC system (periplasm) | H2O [cytosol] + methanesulfonate [periplasm] + ATP [cytosol] -> ADP [cytosol] + Phosphate [cytosol] + H+ [cytosol] + methanesulfonate [cytosol] | several | - | ECSF_0857 and ECSF_0854 and ECSF_0855 | -
NACtpp: Nicotinic acid uptake (periplasm) | Nicotinate [periplasm] -> Nicotinate [cytosol] | several | - | - | -
NMNPtpp: NMN permease (periplasm) | NMN [periplasm] -> NMN [cytosol] | several | - | ECSF_0677 | -
NMNt7pp: NMN transport via NMN glycohydrolase (periplasm) | H2O [cytosol] + NMN [periplasm] -> Nicotinamide [cytosol] + alpha-D-Ribose 5-phosphate [cytosol] + H+ [cytosol] | several | 3.2.2.14 | - | -
OROTt2_2pp: Orotate transport via proton symport (2 H) (periplasm) | 2 H+ [periplasm] + Orotate [periplasm] -> 2 H+ [cytosol] + Orotate [cytosol] | several | - | ECSF_3356 | -
PA120abcpp: phosphatidate transport via ABC system (n-C12:0, periplasm) | 1,2-didodecanoyl-sn-glycerol 3-phosphate [cytosol] + H2O [cytosol] + ATP [cytosol] -> 1,2-didodecanoyl-sn-glycerol 3-phosphate [periplasm] + H+ [cytosol] + Phosphate [cytosol] + ADP [cytosol] | several | - | ECSF_0835 | -
PA140abcpp: phosphatidate transport via ABC system (n-C14:0, periplasm) | H2O [cytosol] + 1,2-ditetradecanoyl-sn-glycerol 3-phosphate [cytosol] + ATP [cytosol] -> ADP [cytosol] + Phosphate [cytosol] + 1,2-ditetradecanoyl-sn-glycerol 3-phosphate [periplasm] + H+ [cytosol] | several | - | ECSF_0835 | -
PA141abcpp: phosphatidate transport via ABC system (n-C14:1, periplasm) | 1,2-ditetradec-7-enoyl-sn-glycerol 3-phosphate [cytosol] + H2O [cytosol] + ATP [cytosol] -> ADP [cytosol] + H+ [cytosol] + Phosphate [cytosol] + 1,2-ditetradec-7-enoyl-sn-glycerol 3-phosphate [periplasm] | several | - | ECSF_0835 | -
PA160abcpp: phosphatidate transport via ABC system (n-C16:0, periplasm) | H2O [cytosol] + ATP [cytosol] + 1,2-dihexadecanoyl-sn-glycerol 3-phosphate [cytosol] -> ADP [cytosol] + 1,2-dihexadecanoyl-sn-glycerol 3-phosphate [periplasm] + Phosphate [cytosol] + H+ [cytosol] | several | - | ECSF_0835 | -
PA161abcpp: phosphatidate transport via ABC system (n-C16:1, periplasm) | H2O [cytosol] + ATP [cytosol] + 1,2-dihexadec-9-enoyl-sn-glycerol 3-phosphate [cytosol] -> ADP [cytosol] + Phosphate [cytosol] + 1,2-dihexadec-9-enoyl-sn-glycerol 3-phosphate [periplasm] + H+ [cytosol] | several | - | ECSF_0835 | -
PA180abcpp: phosphatidate transport via ABC system (n-C18:0, periplasm) | H2O [cytosol] + 1,2-dioctadecanoyl-sn-glycerol 3-phosphate [cytosol] + ATP [cytosol] -> ADP [cytosol] + Phosphate [cytosol] + 1,2-dioctadecanoyl-sn-glycerol 3-phosphate [periplasm] + H+ [cytosol] | several | - | ECSF_0835 | -
PA181abcpp: phosphatidate transport via ABC system (n-C18:1, periplasm) | 1,2-dioctadec-11-enoyl-sn-glycerol 3-phosphate [cytosol] + H2O [cytosol] + ATP [cytosol] -> ADP [cytosol] + H+ [cytosol] + 1,2-dioctadec-11-enoyl-sn-glycerol 3-phosphate [periplasm] + Phosphate [cytosol] | several | - | ECSF_0835 | -
PACALDt2rpp: phenylacetaldehyde reversible transport via proton symport (periplasm) | Phenylacetaldehyde [periplasm] + H+ [periplasm] <-> H+ [cytosol] + Phenylacetaldehyde [cytosol] | several | - | - | -
PE120abcpp: phosphatidylethanolamine transport via ABC system (n-C12:0, periplasm) | phosphatidylethanolamine (didodecanoyl, n-C12:0) [cytosol] + H2O [cytosol] + ATP [cytosol] -> phosphatidylethanolamine (didodecanoyl, n-C12:0) [periplasm] + ADP [cytosol] + Phosphate [cytosol] + H+ [cytosol] | several | - | ECSF_0835 | -
PE140abcpp: phosphatidylethanolamine transport via ABC system (n-C14:0, periplasm) | phosphatidylethanolamine (ditetradecanoyl, n-C14:0) [cytosol] + H2O [cytosol] + ATP [cytosol] -> ADP [cytosol] + Phosphate [cytosol] + phosphatidylethanolamine (ditetradecanoyl, n-C14:0) [periplasm] + H+ [cytosol] | several | - | ECSF_0835 | -
PE141abcpp: phosphatidylethanolamine transport via ABC system (n-C14:1, periplasm) | H2O [cytosol] + ATP [cytosol] + phosphatidylethanolamine (ditetradec-7-enoyl, n-C14:1) [cytosol] -> ADP [cytosol] + Phosphate [cytosol] + H+ [cytosol] + phosphatidylethanolamine (ditetradec-7-enoyl, n-C14:1) [periplasm] | several | - | ECSF_0835 | -
PE160abcpp: phosphatidylethanolamine transport via ABC system (n-C16:0, periplasm) | phosphatidylethanolamine (dihexadecanoyl, n-C16:0) [cytosol] + H2O [cytosol] + ATP [cytosol] -> ADP [cytosol] + Phosphate [cytosol] + phosphatidylethanolamine (dihexadecanoyl, n-C16:0) [periplasm] + H+ [cytosol] | several | - | ECSF_0835 | -
PE161abcpp: phosphatidylethanolamine transport via ABC system (n-C16:1, periplasm) | phosphatidylethanolamine (dihexadec-9enoyl, n-C16:1) [cytosol] + H2O [cytosol] + ATP [cytosol] -> ADP [cytosol] + Phosphate [cytosol] + H+ [cytosol] + phosphatidylethanolamine (dihexadec-9enoyl, n-C16:1) [periplasm] | several | - | ECSF_0835 | -
PE180abcpp: phosphatidylethanolamine transport via ABC system (n-C18:0, periplasm) | H2O [cytosol] + phosphatidylethanolamine (dioctadecanoyl, n-C18:0) [cytosol] + ATP [cytosol] -> ADP [cytosol] + phosphatidylethanolamine (dioctadecanoyl, n-C18:0) [periplasm] + Phosphate [cytosol] + H+ [cytosol] | several | - | ECSF_0835 | -
PE181abcpp: phosphatidylethanolamine transport via ABC system (n-C18:1, periplasm) | H2O [cytosol] + ATP [cytosol] + phosphatidylethanolamine (dioctadec-11-enoyl, n-C18:1) [cytosol] -> ADP [cytosol] + phosphatidylethanolamine (dioctadec-11-enoyl, n-C18:1) [periplasm] + Phosphate [cytosol] + H+ [cytosol] | several | - | ECSF_0835 | -
PG120abcpp: phosphatidylglycerol transport via ABC system (n-C12:0, periplasm) | H2O [cytosol] + Phosphatidylglycerol (didodecanoyl, n-C12:0) [cytosol] + ATP [cytosol] -> ADP [cytosol] + Phosphate [cytosol] + H+ [cytosol] + Phosphatidylglycerol (didodecanoyl, n-C12:0) [periplasm] | several | - | ECSF_0835 | -
PG140abcpp: phosphatidylglycerol transport via ABC system (n-C14:0, periplasm) | H2O [cytosol] + Phosphatidylglycerol (ditetradecanoyl, n-C14:0) [cytosol] + ATP [cytosol] -> ADP [cytosol] + Phosphate [cytosol] + H+ [cytosol] + Phosphatidylglycerol (ditetradecanoyl, n-C14:0) [periplasm] | several | - | ECSF_0835 | -
PG141abcpp: phosphatidylglycerol transport via ABC system (n-C14:1, periplasm) | H2O [cytosol] + Phosphatidylglycerol (ditetradec-7-enoyl, n-C14:1) [cytosol] + ATP [cytosol] -> ADP [cytosol] + Phosphate [cytosol] + H+ [cytosol] + Phosphatidylglycerol (ditetradec-7-enoyl, n-C14:1) [periplasm] | several | - | ECSF_0835 | -
PG160abcpp: phosphatidylglycerol transport via ABC system (n-C16:0, periplasm) | H2O [cytosol] + Phosphatidylglycerol (dihexadecanoyl, n-C16:0) [cytosol] + ATP [cytosol] -> ADP [cytosol] + H+ [cytosol] + Phosphatidylglycerol (dihexadecanoyl, n-C16:0) [periplasm] + Phosphate [cytosol] | several | - | ECSF_0835 | -
PG161abcpp: phosphatidylglycerol transport via ABC system (n-C16:1, periplasm) | H2O [cytosol] + Phosphatidylglycerol (dihexadec-9-enoyl, n-C16:1) [cytosol] + ATP [cytosol] -> ADP [cytosol] + Phosphate [cytosol] + Phosphatidylglycerol (dihexadec-9-enoyl, n-C16:1) [periplasm] + H+ [cytosol] | several | - | ECSF_0835 | -
PG180abcpp: phosphatidylglycerol transport via ABC system (n-C18:0, periplasm) | Phosphatidylglycerol (dioctadecanoyl, n-C18:0) [cytosol] + H2O [cytosol] + ATP [cytosol] -> ADP [cytosol] + Phosphate [cytosol] + Phosphatidylglycerol (dioctadecanoyl, n-C18:0) [periplasm] + H+ [cytosol] | several | - | ECSF_0835 | -
PG181abcpp: phosphatidylglycerol transport via ABC system (n-C18:1, periplasm) | H2O [cytosol] + ATP [cytosol] + Phosphatidylglycerol (dioctadec-11-enoyl, n-C18:1) [cytosol] -> ADP [cytosol] + Phosphate [cytosol] + H+ [cytosol] + Phosphatidylglycerol (dioctadec-11-enoyl, n-C18:1) [periplasm] | several | - | ECSF_0835 | -
PGP120abcpp: phosphatidylglycerophosphate transport via ABC system (n-C12:0, periplasm) | Phosphatidylglycerophosphate (didodecanoyl, n-C12:0) [cytosol] + H2O [cytosol] + ATP [cytosol] -> ADP [cytosol] + Phosphatidylglycerophosphate (didodecanoyl, n-C12:0) [periplasm] + Phosphate [cytosol] + H+ [cytosol] | several | - | ECSF_0835 | -
PGP140abcpp: phosphatidylglycerophosphate transport via ABC system (n-C14:0, periplasm) | Phosphatidylglycerophosphate (ditetradecanoyl, n-C14:0) [cytosol] + H2O [cytosol] + ATP [cytosol] -> H+ [cytosol] + ADP [cytosol] + Phosphate [cytosol] + Phosphatidylglycerophosphate (ditetradecanoyl, n-C14:0) [periplasm] | several | - | ECSF_0835 | -
PGP141abcpp: phosphatidylglycerophosphate transport via ABC system (n-C14:1, periplasm) | H2O [cytosol] + Phosphatidylglycerophosphate (ditetradec-7-enoyl, n-C14:1) [cytosol] + ATP [cytosol] -> Phosphatidylglycerophosphate (ditetradec-7-enoyl, n-C14:1) [periplasm] + Phosphate [cytosol] + H+ [cytosol] + ADP [cytosol] | several | - | ECSF_0835 | -
PGP160abcpp: phosphatidylglycerophosphate transport via ABC system (n-C16:0, periplasm) | H2O [cytosol] + Phosphatidylglycerophosphate (dihexadecanoyl, n-C16:0) [cytosol] + ATP [cytosol] -> Phosphatidylglycerophosphate (dihexadecanoyl, n-C16:0) [periplasm] + H+ [cytosol] + Phosphate [cytosol] + ADP [cytosol] | several | - | ECSF_0835 | -
PGP161abcpp: phosphatidylglycerophosphate transport via ABC system (n-C16:1, periplasm) | H2O [cytosol] + Phosphatidylglycerophosphate (dihexadec-9-enoyl, n-C16:1) [cytosol] + ATP [cytosol] -> ADP [cytosol] + Phosphate [cytosol] + H+ [cytosol] + Phosphatidylglycerophosphate (dihexadec-9-enoyl, n-C16:1) [periplasm] | several | - | ECSF_0835 | -
PGP180abcpp: phosphatidylglycerophosphate transport via ABC system (n-C18:0, periplasm) | H2O [cytosol] + Phosphatidylglycerophosphate (dioctadecanoyl, n-C18:0) [cytosol] + ATP [cytosol] -> ADP [cytosol] + Phosphate [cytosol] + Phosphatidylglycerophosphate (dioctadecanoyl, n-C18:0) [periplasm] + H+ [cytosol] | several | - | ECSF_0835 | -
PGP181abcpp: phosphatidylglycerophosphate transport via ABC system (n-C18:1, periplasm) | H2O [cytosol] + ATP [cytosol] + Phosphatidylglycerophosphate (dioctadec-11-enoyl, n-C18:1) [cytosol] -> ADP [cytosol] + Phosphatidylglycerophosphate (dioctadec-11-enoyl, n-C18:1) [periplasm] + Phosphate [cytosol] + H+ [cytosol] | several | - | ECSF_0835 | -
PHEMEabcpp: protoheme transport via ABC system (periplasm) | H2O [cytosol] + Protoheme [cytosol] + ATP [cytosol] -> ADP [cytosol] + Phosphate [cytosol] + H+ [cytosol] + Protoheme [periplasm] | several | 3.6.3.41 | ECSF_2082 and ECSF_2081 and ECSF_2080 and ECSF_2079 and ECSF_2078 | -
PHEt2rpp: L-phenylalanine reversible transport via proton symport (periplasm) | L-Phenylalanine [periplasm] + H+ [periplasm] <-> H+ [cytosol] + L-Phenylalanine [cytosol] | several | - | ECSF_1386 or ECSF_0120 or ECSF_0506 | -
PNTOt4pp: Pantothenate sodium symporter (periplasm) | (R)-Pantothenate [periplasm] + Sodium [periplasm] -> Sodium [cytosol] + (R)-Pantothenate [cytosol] | several | - | ECSF_3090 | -
PPALtpp: propanal transport via channel (periplasm) | Propanal [cytosol] <-> Propanal [periplasm] | several | - | - | -
PPAt4pp: Na+/Propionate symporter (periplasm) | Sodium [periplasm] + Propionate (n-C3:0) [periplasm] -> Sodium [cytosol] + Propionate (n-C3:0) [cytosol] | several | - | ECSF_0922 | -
PPPNt2rpp: 3-phenylpropionate transport via proton symport, reversible (periplasm) | H+ [periplasm] + Phenylpropanoate [periplasm] <-> H+ [cytosol] + Phenylpropanoate [cytosol] | several | - | ECSF_2380 | -
PROGLYabcpp: L-Prolinylglycine (Pro-Gly) transport via ABC system (periplasm) | L-Prolinylglycine [periplasm] + H2O [cytosol] + ATP [cytosol] -> ADP [cytosol] + L-Prolinylglycine [cytosol] + Phosphate [cytosol] + H+ [cytosol] | several | - | ECSF_3379 and ECSF_3377 and ECSF_3376 and ECSF_3375 and ECSF_3374 | -
PROabcpp: L-proline transport via ABC system (periplasm) | H2O [cytosol] + ATP [cytosol] + L-Proline [periplasm] -> ADP [cytosol] + L-Proline [cytosol] + Phosphate [cytosol] + H+ [cytosol] | several | - | ECSF_2474 and ECSF_2475 and ECSF_2476 | -
PROt2rpp: L-proline reversible transport via proton symport (periplasm) | L-Proline [periplasm] + H+ [periplasm] <-> L-Proline [cytosol] + H+ [cytosol] | several | - | ECSF_3991 | -
PROt4pp: Na+/Proline-L symporter (periplasm) | L-Proline [periplasm] + Sodium [periplasm] -> Sodium [cytosol] + L-Proline [cytosol] | several | - | ECSF_0922 | -
PTRCabcpp: putrescine transport via ABC system (periplasm) | Putrescine [periplasm] + H2O [cytosol] + ATP [cytosol] -> ADP [cytosol] + Putrescine [cytosol] + Phosphate [cytosol] + H+ [cytosol] | several | 3.6.3.31 | (ECSF_0779 and ECSF_0780 and ECSF_0781 and ECSF_0782) or (ECSF_1026 and ECSF_1025 and ECSF_1024 and ECSF_1023) or (ECSF_1364 and ECSF_1365 and ECSF_1366 and ECSF_1367) | -
PTRCORNt7pp: putrescine/ornithine antiporter (periplasm) | Putrescine [periplasm] + Ornithine [cytosol] <-> Ornithine [periplasm] + Putrescine [cytosol] | several | - | ECSF_0627 | -
ARGORNt7pp: arginine/ornithine antiporter (periplasm) | L-Arginine [periplasm] + Ornithine [cytosol] <-> Ornithine [periplasm] + L-Arginine [cytosol] | several | - | ECSF_1466 | -
ARGAGMt7pp: Arginine/agmatine antiport (periplasm) | L-Arginine [periplasm] + Agmatine [cytosol] <-> Agmatine [periplasm] + L-Arginine [cytosol] | several | - | ECSF_3995 | -
ARGt3pp: L-arginine transport out via proton antiport (cytoplasm to periplasm) | L-Arginine [cytosol] + H+ [periplasm] -> L-Arginine [periplasm] + H+ [cytosol] | several | - | ECSF_2715 | -
ARGabcpp: L-arginine transport via ABC system (periplasm) | L-Arginine [periplasm] + H2O [cytosol] + ATP [cytosol] -> ADP [cytosol] + Phosphate [cytosol] + H+ [cytosol] + L-Arginine [cytosol] | several | 3.6.3.21 | (ECSF_2186 and ECSF_2183 and ECSF_2182 and ECSF_2184) or (ECSF_0788 and ECSF_0785 and ECSF_0786 and ECSF_0789 and ECSF_0787) | -
ORNabcpp: ornithine transport via ABC system (periplasm) | Ornithine [periplasm] + H2O [cytosol] + ATP [cytosol] -> ADP [cytosol] + Ornithine [cytosol] + Phosphate [cytosol] + H+ [cytosol] | several | 3.6.3.21 | ECSF_2186 and ECSF_2183 and ECSF_2182 and ECSF_2184 | -
PTRCt2pp: putrescine transport in via proton symport | Putrescine [periplasm] + H+ [periplasm] -> Putrescine [cytosol] + H+ [cytosol] | several | - | puuP or ECSF_0627 | -
PYDAMtpp: pyridoxamine import | Pyridoxamine [periplasm] -> Pyridoxamine [cytosol] | several | - | - | -
PYDXNtpp: pyridoxine import | Pyridoxine [periplasm] -> Pyridoxine [cytosol] | several | - | - | -
PYDXtpp: pyridoxal import | Pyridoxal [periplasm] -> Pyridoxal [cytosol] | several | - | - | -
QUIN2tpp: Quinate transport (periplasm) | Quinate [periplasm] <-> Quinate [cytosol] | several | - | - | -
RIBabcpp: D-ribose transport via ABC system (periplasm) | H2O [cytosol] + D-Ribose [periplasm] + ATP [cytosol] -> ADP [cytosol] + D-Ribose [cytosol] + Phosphate [cytosol] + H+ [cytosol] | several | 3.6.3.17 | (ECSF_4120 and ECSF_4117 and ECSF_4118 and ECSF_4119) or (ECSF_3597 and ECSF_3599 and ECSF_3598 and ECSF_3596) or (ECSF_3968 and ECSF_3969 and ECSF_3967) | -
RMNtpp: L-rhamnose transport via proton symport (periplasm) | H+ [periplasm] + L-Rhamnose [periplasm] -> H+ [cytosol] + L-Rhamnose [cytosol] | several | - | ECSF_3768 | -
SBTptspp: D-sorbitol transport via PEP:Pyr PTS (periplasm) | Phosphoenolpyruvate [cytosol] + D-Sorbitol [periplasm] -> Pyruvate [cytosol] + D-Sorbitol 6-phosphate [cytosol] | several | - | ECSF_2279 and ECSF_2280 and ECSF_2496 and ECSF_2498 and ECSF_2497 | -
SERt2rpp: L-serine reversible transport via proton symport (periplasm) | L-Serine [periplasm] + H+ [periplasm] <-> L-Serine [cytosol] + H+ [cytosol] | several | - | ECSF_2587 or ECSF_2956 | -
SERt4pp: L-serine via sodium symport (periplasm) | L-Serine [periplasm] + Sodium [periplasm] -> Sodium [cytosol] + L-Serine [cytosol] | several | - | ECSF_2932 | -
SKMt2pp: shikimate transport in via proton symport (periplasm) | Shikimate [periplasm] + H+ [periplasm] -> Shikimate [cytosol] + H+ [cytosol] | several | - | ECSF_1840 | -
SUCptspp: sucrose transport via PEP:Pyr  (periplasm) | Sucrose [periplasm] + Phosphoenolpyruvate [cytosol] -> Sucrose 6-phosphate [cytosol] + Pyruvate [cytosol] | several | - | ECSF_2281 and ECSF_2291 and ECSF_2279 and ECSF_2280 | -
SULFACabcpp: sulfoacetate transport via ABC system (periplasm) | H2O [cytosol] + sulfoacetate [periplasm] + ATP [cytosol] -> ADP [cytosol] + sulfoacetate [cytosol] + Phosphate [cytosol] + H+ [cytosol] | several | - | ECSF_0857 and ECSF_0854 and ECSF_0855 | -
TARTt2_3pp: D-tartrate transport via proton symport (3 H) (periplasm) | D-tartrate [periplasm] + 3 H+ [periplasm] -> 3 H+ [cytosol] + D-tartrate [cytosol] | several | - | ECSF_4002 | -
TAURabcpp: taurine transport via ABC system (periplasm) | Taurine [periplasm] + H2O [cytosol] + ATP [cytosol] -> ADP [cytosol] + Taurine [cytosol] + Phosphate [cytosol] + H+ [cytosol] | several | 3.6.3.36 | ECSF_0329 and ECSF_0330 and ECSF_0331 | -
TDSR1: thiol:disulfide reductase (DsbC) | fused thiol:disulfide interchange protein (reduced) [cytosol] + protein disulfide isomerase II (oxidized) [periplasm] -> protein disulfide isomerase II (reduced) [periplasm] + fused thiol:disulfide interchange protein (oxidized) [cytosol] | several | - | ECSF_2688 and ECSF_4024 | -
TDSR2: thiol:disulfide reductase (DsbG) | periplasmic disulfide isomerase/thiol-disulphide oxidase (oxidized) [periplasm] + fused thiol:disulfide interchange protein (reduced) [cytosol] -> fused thiol:disulfide interchange protein (oxidized) [cytosol] + periplasmic disulfide isomerase/thiol-disulphide oxidase (reduced) [periplasm] | several | - | ECSF_4024 and ECSF_0546 | -
THMDt2pp: thymidine transport in via proton symport (periplasm) | Thymidine [periplasm] + H+ [periplasm] -> H+ [cytosol] + Thymidine [cytosol] | several | - | ECSF_2262 or ECSF_2766 | -
THMDt2rpp: thymidine transport in via proton symport, reversible (periplasm) | Thymidine [periplasm] + H+ [periplasm] <-> H+ [cytosol] + Thymidine [cytosol] | several | - | ECSF_2269 | -
THMabcpp: thiamine transport via ABC system (periplasm) | H2O [cytosol] + Thiamin [periplasm] + ATP [cytosol] -> ADP [cytosol] + Phosphate [cytosol] + Thiamin [cytosol] + H+ [cytosol] | several | - | ECSF_0079 and ECSF_0078 and ECSF_0077 | -
THYMt3pp: thymine transport out via proton antiport (periplasm) | Thymine [cytosol] + H+ [periplasm] -> Thymine [periplasm] + H+ [cytosol] | several | - | - | -
TREptspp: trehalose transport via PEP:Pyr PTS (periplasm) | Trehalose [periplasm] + Phosphoenolpyruvate [cytosol] -> alpha,alpha'-Trehalose 6-phosphate [cytosol] + Pyruvate [cytosol] | several | 2.7.1.69 | ECSF_2281 and ECSF_2279 and ECSF_2280 and ECSF_4129 | -
TRPt2rpp: L-tryptophan reversible transport via proton symport (periplasm) | L-Tryptophan [periplasm] + H+ [periplasm] <-> L-Tryptophan [cytosol] + H+ [cytosol] | several | - | ECSF_2995 or ECSF_3554 or ECSF_1386 or ECSF_0120 | -
TYRt2rpp: L-tyrosine reversible transport via proton symport (periplasm) | L-Tyrosine [periplasm] + H+ [periplasm] <-> L-Tyrosine [cytosol] + H+ [cytosol] | several | - | ECSF_1386 or ECSF_1762 or ECSF_0120 or ECSF_0506 | -
URAt2pp: uracil transport in via proton symport (periplasm) | Uracil [periplasm] + H+ [periplasm] -> Uracil [cytosol] + H+ [cytosol] | several | - | ECSF_2338 | -
URAt2rpp: uracil transport in via proton symport, reversible (periplasm) | Uracil [periplasm] + H+ [periplasm] <-> Uracil [cytosol] + H+ [cytosol] | several | - | ECSF_0912 | -
UREAtpp: Urea transport via facilitate diffusion (periplasm) | Urea [periplasm] <-> Urea [cytosol] | several | - | ECSF_3787 | -
URIt2pp: uridine transport in via proton symport (periplasm) | Uridine [periplasm] + H+ [periplasm] -> Uridine [cytosol] + H+ [cytosol] | several | - | ECSF_2262 or ECSF_2766 | -
URIt2rpp: uridine transport in via proton symport, reversible (periplasm) | Uridine [periplasm] + H+ [periplasm] <-> Uridine [cytosol] + H+ [cytosol] | several | - | ECSF_2269 | -
VALabcpp: L-valine transport via ABC system (periplasm) | H2O [cytosol] + ATP [cytosol] + L-Valine [periplasm] -> ADP [cytosol] + H+ [cytosol] + Phosphate [cytosol] + L-Valine [cytosol] | several | - | ECSF_3271 and ECSF_3272 and ECSF_3274 and ECSF_3279 and ECSF_3273 | -
VALt2rpp: L-valine reversible transport via proton symport (periplasm) | H+ [periplasm] + L-Valine [periplasm] <-> L-Valine [cytosol] + H+ [cytosol] | several | - | ECSF_0361 or (ECSF_2479 and ECSF_2478) | -
XANt2pp: xanthine transport in via proton symport (periplasm) | Xanthine [periplasm] + H+ [periplasm] -> Xanthine [cytosol] + H+ [cytosol] | several | - | ECSF_3490 or ECSF_2678 | -
XANtpp: xanthine reversible transport (periplasm) | Xanthine [periplasm] <-> Xanthine [cytosol] | several | - | - | -
XTSNt2rpp: Xanthosine transport via proton symport (periplasm) | Xanthosine [periplasm] + H+ [periplasm] <-> Xanthosine [cytosol] + H+ [cytosol] | several | - | ECSF_2269 | -
XYLUt2pp: L-xylulose transport in via proton symport (periplasm) | L-Xylulose [periplasm] + H+ [periplasm] -> L-Xylulose [cytosol] + H+ [cytosol] | several | - | ECSF_3413 and ECSF_3414 and ECSF_3415 | -
XYLabcpp: D-xylose transport via ABC system (periplasm) | D-Xylose [periplasm] + ATP [cytosol] + H2O [cytosol] -> ADP [cytosol] + D-Xylose [cytosol] + Phosphate [cytosol] + H+ [cytosol] | several | - | ECSF_3401 and ECSF_3402 and ECSF_3403 | -
4HTHRtrpp: 4-hydroxy-L-threonine transport | 4-Hydroxy-L-threonine [periplasm] + H+ [periplasm] <-> 4-Hydroxy-L-threonine [cytosol] + H+ [cytosol] | several | - | ECSF_2956 | -
DXYLUDtpp: 1-deoxy-d-xyluose transport | H+ [periplasm] + 1-deoxy-D-xylulose [periplasm] -> H+ [cytosol] + 1-deoxy-D-xylulose [cytosol] | several | - | - | -
ACGALptspp: N-Acetyl-D-galactosamine transport via PEP:Pyr PTS  (periplasm) | Phosphoenolpyruvate [cytosol] + N-Acetyl-D-galactosamine [periplasm] -> N Acetyl D galactosamine 6 phosphate [cytosol] + Pyruvate [cytosol] | several | - | ECSF_2969 and ECSF_2970 and ECSF_2971 and ECSF_2972 and ECSF_2973 | -
ARBabcpp: L-arabinose transport via ABC system (periplasm) | L-Arabinose [periplasm] + H2O [cytosol] + ATP [cytosol] -> ADP [cytosol] + H+ [cytosol] + L-Arabinose [cytosol] + Phosphate [cytosol] | several | 3.6.3.17 | ECSF_1756 and ECSF_1755 and ECSF_1754 | -
ARBt2rpp: L-arabinose transport via proton symport (periplasm) | L-Arabinose [periplasm] + H+ [periplasm] <-> L-Arabinose [cytosol] + H+ [cytosol] | several | - | ECSF_2656 | -
ARBt3ipp: L-arabinose transport via proton antiport (periplasm) | L-Arabinose [cytosol] + H+ [periplasm] -> L-Arabinose [periplasm] + H+ [cytosol] | several | - | ECSF_1425 | -
CADVtpp: Lysine/Cadaverine antiporter (periplasm) | 1,5-Diaminopentane [cytosol] + H+ [periplasm] + L-Lysine [periplasm] -> H+ [cytosol] + L-Lysine [cytosol] + 1,5-Diaminopentane [periplasm] | several | - | ECSF_4021 | -
LYSt3pp: L-lysine transport out via proton antiport (cytoplasm to periplasm) | L-Lysine [cytosol] + H+ [periplasm] -> H+ [cytosol] + L-Lysine [periplasm] | several | - | ECSF_2715 | -
LYSabcpp: L-lysine transport via ABC system (periplasm) | H2O [cytosol] + ATP [cytosol] + L-Lysine [periplasm] -> ADP [cytosol] + Phosphate [cytosol] + L-Lysine [cytosol] + H+ [cytosol] | several | 3.6.3.21 | ECSF_2186 and ECSF_2183 and ECSF_2182 and ECSF_2184 | -
LYSt2pp: L-lysine transport in via proton symport (periplasm) | H+ [periplasm] + L-Lysine [periplasm] -> L-Lysine [cytosol] + H+ [cytosol] | several | - | ECSF_2038 | -
CRNDabcpp: D-carnitine transport via ABC system (periplasm) | H2O [cytosol] + ATP [cytosol] + D-Carnitine [periplasm] -> ADP [cytosol] + H+ [cytosol] + D-Carnitine [cytosol] + Phosphate [cytosol] | several | - | ECSF_2474 and ECSF_2475 and ECSF_2476 | -
CRNDt2rpp: D-carnitine outward transport (H+ antiport) | H+ [periplasm] + D-Carnitine [periplasm] <-> D-Carnitine [cytosol] + H+ [cytosol] | several | - | ECSF_3991 | -
CRNt8pp: L-carnitine/D-carnitine antiporter (periplasm) | L-Carnitine [periplasm] + D-Carnitine [cytosol] -> L-Carnitine [cytosol] + D-Carnitine [periplasm] | several | - | ECSF_0045 | -
CYSabc2pp: L-cysteine export via ABC system (cytoplasm to periplasm) | L-Cysteine [cytosol] + H2O [cytosol] + ATP [cytosol] -> ADP [cytosol] + Phosphate [cytosol] + H+ [cytosol] + L-Cysteine [periplasm] | several | 3.6.3.21 | ECSF_0810 and ECSF_0811 | -
CYSabcpp: L-cysteine uptake via ABC system (periplasm) | H2O [cytosol] + L-Cysteine [periplasm] + ATP [cytosol] -> ADP [cytosol] + Phosphate [cytosol] + L-Cysteine [cytosol] + H+ [cytosol] | several | 3.6.3.21 | - | -
CYStpp: L-cysteine export via facilitated transport | L-Cysteine [cytosol] -> L-Cysteine [periplasm] | several | - | ECSF_2417 or ECSF_1430 | -
FORt2pp: formate transport via proton symport (uptake only, periplasm) | H+ [periplasm] + Formate [periplasm] -> H+ [cytosol] + Formate [cytosol] | several | - | ECSF_0825 | -
FORtppi: formate transport via diffusion (cytoplasm to periplasm) | Formate [cytosol] -> Formate [periplasm] | several | - | ECSF_0825 | -
GTHRDabc2pp: glutathione export via ABC system (cytoplasm to periplasm) | H2O [cytosol] + ATP [cytosol] + Reduced glutathione [cytosol] -> ADP [cytosol] + Phosphate [cytosol] + Reduced glutathione [periplasm] + H+ [cytosol] | several | - | ECSF_0810 and ECSF_0811 | -
GTHRDabcpp: Reduced glutathione via ABC system (periplasm) | Reduced glutathione [periplasm] + H2O [cytosol] + ATP [cytosol] -> ADP [cytosol] + Phosphate [cytosol] + H+ [cytosol] + Reduced glutathione [cytosol] | several | - | ECSF_0753 and ECSF_0754 and ECSF_0755 and ECSF_0756 | -
LCTSt3ipp: Lactose transport via proton aniport (periplasm) | Lactose [cytosol] + H+ [periplasm] -> Lactose [periplasm] + H+ [cytosol] | several | - | ECSF_2051 or ECSF_1425 | -
LCTStpp: Lactose transport via proton symport (periplasm) | Lactose [periplasm] + H+ [periplasm] <-> Lactose [cytosol] + H+ [cytosol] | several | - | ECSF_0314 | -
SPMDabcpp: spermidine transport via ABC system (periplasm) | Spermidine [periplasm] + H2O [cytosol] + ATP [cytosol] -> ADP [cytosol] + Spermidine [cytosol] + Phosphate [cytosol] + H+ [cytosol] | several | 3.6.3.31 | (ECSF_1026 and ECSF_1025 and ECSF_1024 and ECSF_1023) or (ECSF_1364 and ECSF_1365 and ECSF_1366 and ECSF_1367) | -
SPMDt3pp: spermidine transport out via proton antiport (periplasm) | Spermidine [cytosol] + H+ [periplasm] -> Spermidine [periplasm] + H+ [cytosol] | several | - | ECSF_1459 and ECSF_1460 | -
THRabcpp: L-threonine transport via ABC system (periplasm) | L-Threonine [periplasm] + H2O [cytosol] + ATP [cytosol] -> L-Threonine [cytosol] + Phosphate [cytosol] + ADP [cytosol] + H+ [cytosol] | several | - | ECSF_3271 and ECSF_3272 and ECSF_3274 and ECSF_3279 and ECSF_3273 | -
THRt2pp: L-threonine efflux transport via proton antiport (periplasm) | L-Threonine [cytosol] + H+ [periplasm] -> L-Threonine [periplasm] + H+ [cytosol] | several | - | ECSF_0739 or ECSF_3662 | -
THRt2rpp: L-threonine reversible transport via proton symport (periplasm) | L-Threonine [periplasm] + H+ [periplasm] <-> L-Threonine [cytosol] + H+ [cytosol] | several | - | ECSF_2956 | -
THRt4pp: L-threonine  via sodium symport (periplasm) | L-Threonine [periplasm] + Sodium [periplasm] -> Sodium [cytosol] + L-Threonine [cytosol] | several | - | ECSF_2932 | -
DARBt3ipp: D-arabinose transport via proton antiport (periplasm) | H+ [periplasm] + D-Arabinose [cytosol] -> D-Arabinose [periplasm] + H+ [cytosol] | several | - | ECSF_1425 | -
DARBt2rpp: D-arabinose transport via proton symport (periplasm) | D-Arabinose [periplasm] + H+ [periplasm] <-> D-Arabinose [cytosol] + H+ [cytosol] | several | - | ECSF_2656 | -
DARBabcpp: D-arabinose transport via ABC system (periplasm) | H2O [cytosol] + D-Arabinose [periplasm] + ATP [cytosol] -> ADP [cytosol] + D-Arabinose [cytosol] + Phosphate [cytosol] + H+ [cytosol] | several | - | ECSF_1756 and ECSF_1755 and ECSF_1754 | -